SRR9220002.asm1 (Gibbons-Lab/2021_microbiome_course_data): Citric Acid Cycle
Organism: an organism or community that the file does not name
12 reactions and 14 genes.
The model file names no subsystems; reactions are grouped by the subsystem or pathway that their identifiers have in BiGG, VMH, KEGG or MetaCyc, so a group may be only a fragment of its pathway.

1. FRD, EC 1.3.5.1
   FADH2 + Fumarate → FAD + Succinate  (cytosol)
   Genes: k141_28_141 or (k141_28_140 and k141_28_141)

2. Succinyl-CoA synthetase (ADP-forming), EC 6.2.1.5
   ATP + CoA + Succinate ⇌ ADP + Phosphate + Succinyl-CoA  (cytosol)
   Genes: k141_28_450 and k141_28_451

3. Fumarate reductase
   Fumarate + Menaquinol 8 → Menaquinone 8 + Succinate  (cytosol)
   Genes: k141_28_141 or (k141_28_140 and k141_28_141)

4. Fumarate reductase, EC 1.3.99.1
   2-Demethylmenaquinol 8 + Fumarate → 2-Demethylmenaquinone 8 + Succinate  (cytosol)
   Genes: k141_28_141 or (k141_28_140 and k141_28_141)

5. Malate dehydrogenase, EC 1.1.1.299, 1.1.1.37
   L-Malate + NAD+ ⇌ H+ + NADH + Oxaloacetate  (cytosol)
   Genes: k141_20_33 or k141_21_44

6. Citrate synthase, EC 2.3.3.1, 2.3.3.16, 2.3.3.3
   Acetyl-CoA + H2O + Oxaloacetate → Citrate + CoA + H+  (cytosol)
   Genes: k141_7_18

7. Aconitate hydratase, EC 4.2.1.3
   Citrate ⇌ Isocitrate  (cytosol)
   Genes: k141_20_96 or k141_5_122 or (k141_5_121 and k141_5_122)

8. Aconitase (half-reaction B, Isocitrate hydro-lyase), EC 4.2.1.3
   Cis-Aconitate + H2O ⇌ Isocitrate  (cytosol)
   Genes: k141_20_96 or k141_5_122

9. Isocitrate dehydrogenase (NADP), EC 1.1.1.42
   Isocitrate + NADP+ ⇌ 2-Oxoglutarate + CO2 + NADPH  (cytosol)
   Genes: k141_28_361 or k141_2_50

10. 2-Oxogluterate dehydrogenase, EC 1.2.1.52, 1.2.4.2, 1.8.1.4, 2.3.1.61
   2-Oxoglutarate + CoA + NAD+ → CO2 + NADH + Succinyl-CoA  (cytosol)
   Genes: k141_20_194

11. Aconitase (half-reaction A, Citrate hydro-lyase), EC 4.2.1.3
   Citrate ⇌ Cis-Aconitate + H2O  (cytosol)
   Genes: k141_20_96 or k141_5_122

12. Succinate dehydrogenase, EC 1.3.5.1
   FADH2 + Fumarate → FAD + Succinate  (cytosol)
   Genes: k141_28_141 or k141_2_55 or (k141_28_140 and k141_28_141)